ROS detoxification in an organism or community that the file does not name
Subsystem of Ochrobactrum_A_rhizosphaerae_MAG_03_testmultiplegenomes (TheMEMOLab/SalmonMicrobialGenomeAtlas_SMGA), a genome-scale metabolic model of an organism or community that the file does not name. It holds 3 reactions and 3 genes.

1. Superoxide Dismutase, EC 1.15.1.1
   2 proton + 2 superoxide → Hydrogen peroxide + O2  (cytosol)
   Genes: Ochrobactrum_A_rhizosphaerae_MAG_03__testmultiplegenomes.RAST.CDS.1563

2. hydrogen peroxide reductase (thioredoxin), EC 1.11.1.15, 1.11.1.16
   Hydrogen peroxide + Reduced thioredoxin → 2 Water + Oxidized thioredoxin  (cytosol)
   Genes: Ochrobactrum_A_rhizosphaerae_MAG_03__testmultiplegenomes.RAST.CDS.804

3. Hydrogen-Peroxide:Hydrogen-Peroxide Oxidoreductase Ec:1.11.1.6
   2 Hydrogen peroxide → 2 Water + O2  (cytosol)
   Genes: Ochrobactrum_A_rhizosphaerae_MAG_03__testmultiplegenomes.RAST.CDS.2850